Recon 2.2 (macsbio/efmviz): Pyrimidine synthesis
Organism: an organism or community that the file does not name
32 reactions and 15 genes.

- L-glutamine -> carbamoyl phosphate(2-) + L-glutamate(1-) in the cytoplasm. carbamoyl-phosphate synthase (glutamine-hydrolysing) (EC 6.3.5.5), encoded by HGNC:1424.
- L-aspartate(1-) + carbamoyl phosphate(2-) -> N-carbamoyl-L-aspartate(2-) in the cytoplasm. aspartate carbamoyltransferase (reversible) (EC 2.1.3.2), encoded by HGNC:1424.
- N-carbamoyl-L-aspartate(2-) -> L-aspartate(1-) + carbamoyl phosphate(2-) in the cytoplasm. aspartate carbamoyltransferase (reversible) (EC 2.1.3.2), encoded by HGNC:1424.
- N-carbamoyl-L-aspartate(2-) -> (S)-dihydroorotate in the cytoplasm. dihydroorotase (EC 3.5.2.3), encoded by HGNC:1424.
- (S)-dihydroorotate -> N-carbamoyl-L-aspartate(2-) in the cytoplasm. dihydroorotase (EC 3.5.2.3), encoded by HGNC:1424.
- (S)-dihydroorotate [cytoplasm] + coenzyme Q10 [mitochondrion] -> orotate [cytoplasm] + ubiquinol-10 [mitochondrion]. dihydoorotic acid dehydrogenase (quinone10) (EC 1.3.3.1), encoded by HGNC:2867. PMID 10727948. NOTES: _06-15-05 - EC 1.3.3.1 IT based on Bader et al, 1998, Prot. Expr. Purif,., 13,414-422  (I guess it is ubiquinone but i am not sure ) (needs FMN as cofactor) v(enzyme is located in inner-membrane of mitochondria, reaction take place in cytosol (Fig. 8 Rawls et al PMID: 10727948 )
- orotate + 5-O-phosphonato-alpha-D-ribofuranosyl diphosphate(5-) -> orotidine 5'-phosphate(3-) in the cytoplasm. orotate phosphoribosyltransferase (EC 2.4.2.10), encoded by HGNC:12563.
- orotidine 5'-phosphate(3-) -> in the cytoplasm. orotidine-5-phosphate decarboxylase (EC 4.1.1.23), encoded by HGNC:12563.
- orotidine 5'-phosphate(3-) -> orotate + 5-O-phosphonato-alpha-D-ribofuranosyl diphosphate(5-) in the cytoplasm. orotate phosphoribosyltransferase (EC 2.4.2.10), encoded by HGNC:12563.
- L-glutamine -> L-glutamate(1-) in the cytoplasm. CTP synthase (glutamine) (EC 6.3.4.2), encoded by HGNC:2519 or HGNC:2520.
- uridine -> in the cytoplasm. uridine kinase (ATP:Uridine) (EC 2.7.1.48), encoded by HGNC:12562 or HGNC:14859 or HGNC:15938.
- ->. RE0452 (EC 2.7.4.9), no gene assigned.
- ->. RE0452 (EC 2.7.4.9), no gene assigned. NOTES: IT - fixed proton
- ->. RE0453 (EC 2.7.4.6), no gene assigned.
- ->. RE0453 (EC 2.7.4.6), encoded by HGNC:7852.
- ->. RE0453 (EC 2.7.4.6), encoded by HGNC:7849 or HGNC:7850.
- ->. dTMP kinase in mitochondria (EC 2.7.4.12, 2.7.4.13, 2.7.4.9), encoded by HGNC:3061.
- ->. RE0452 (EC 2.7.4.9), no gene assigned.
- ->. RE0452 (EC 2.7.4.9), no gene assigned. NOTES: IT - fixed proton
- ->. RE0453 (EC 2.7.4.6), no gene assigned.
- ->. RE0453 (EC 2.7.4.6), encoded by HGNC:7852.
- ->. RE0453 (EC 2.7.4.6), encoded by HGNC:7849 or HGNC:7850.
- -> 2'-deoxyuridine in the mitochondrion. RE1530 (EC 2.7.1.21), encoded by HGNC:11831.
- 2'-deoxyuridine -> in the mitochondrion. RE1530 (EC 2.7.1.21), encoded by HGNC:11831.
- thioredoxin -> thioredoxin disulfide in the mitochondrion. RE0456 (EC 1.17.4.1), no gene assigned.
- thioredoxin disulfide -> thioredoxin in the mitochondrion. RE0456 (EC 1.17.4.1), no gene assigned.
- thioredoxin -> thioredoxin disulfide in the nucleus. RE0456 (EC 1.17.4.1), encoded by HGNC:17296.
- thioredoxin disulfide -> thioredoxin in the nucleus. RE0456 (EC 1.17.4.1), encoded by HGNC:17296.
- phosphoenolpyruvate -> pyruvate in the cytoplasm. RE2954 (EC 2.7.1.40), encoded by HGNC:9021.
- pyruvate -> phosphoenolpyruvate in the cytoplasm. RE2954 (EC 2.7.1.40), encoded by HGNC:9021.
Boundary reactions, cytoplasm, leaves the system: 2'-deoxyuridine.
Boundary reactions, cytoplasm, enters the system: 2'-deoxyuridine.